One subsystem of NP_bin_1_pep (JianfengLiu1/Biohydrogen_GEMs_iMeta), a genome-scale metabolic model of an organism or community that the file does not name: 33 reactions.
The model file names no subsystems; reactions are grouped by the subsystem or pathway that their identifiers have in BiGG, VMH, KEGG or MetaCyc, so a group may be only a fragment of its pathway.

1. CO2 transport via diffusion (extracellular to periplasm)
   CO2 [extracellular space] <-> CO2 [periplasm]
   Genes: none (spontaneous)

2. H2O transport via diffusion (extracellular to periplasm)
   H2O [extracellular space] <-> H2O [periplasm]
   Genes: none (spontaneous)

3. Methanol transport via diffusion (extracellular to periplasm)
   Methanol [extracellular space] <-> Methanol [periplasm]
   Genes: none (spontaneous)

4. Ammonia transport via diffusion (extracellular to periplasm)
   Ammonium [extracellular space] <-> Ammonium [periplasm]
   Genes: none (spontaneous)

5. Oxygen transport via diffusion (extracellular to periplasm)
   O2 [extracellular space] <-> O2 [periplasm]
   Genes: none (spontaneous)

Boundary reactions, extracellular space, both ways: 2',3'-Cyclic CMP; 2',3'-Cyclic GMP; 2',3'-Cyclic UMP; 3 AMP; Cadmium; Cellobiose; Co2+; Decanoate (n-C10:0); Deoxyguanosine; Deoxyinosine; D-Fructose; D-Galactose; Glycerol 3-phosphate; Hexanoate (n-C6:0); Indole; Lactose; L-Lyxose; D-Mannitol; Nitrite; Octanoate (n-C8:0); L-Prolinylglycine; L-Rhamnose; Sulfate; Thymidine; Uracil; Xanthine; Xanthosine; D-Xylose.

Subsystem: Transport, Outer Membrane Porin